CoA synthesis in Streptococcus mutans NLML5
Subsystem of AGORA2 Streptococcus mutans NLML5, a genome-scale metabolic model of Streptococcus mutans NLML5, version 2.01. It holds 10 reactions and 10 genes.

- 2-Dehydropantoate <=> 3-methyl-2-oxobutanoate + formaldehyde in the cytosol. 2 dehydropantoate formaldehyde lyase 3 methyl 2 oxobutanoate forming, encoded by SMU70_RS04695.
- apoprotein + Coenzyme A => acyl carrier protein + proton + adenosine 3,5-bismonophosphate(4-) in the cytosol. acyl-carrier protein synthase (EC 2.7.8.7), encoded by SMU70_RS07850.
- 2-Dehydropantoate + proton + Nicotinamide adenine dinucleotide phosphate - reduced <=> Nicotinamide adenine dinucleotide phosphate + (R)-Pantoate in the cytosol. 2 dehydropantoate 2 reductase (EC 1.1.1.169), encoded by SMU70_RS03795 or ilvC.
- ATP + (R)-Pantothenate => D-4-Phosphopantothenate + ADP + proton in the cytosol. Pantothenate Kinase (EC 2.7.1.33), encoded by 857128.3.1571_7.peg.
- D-4-Phosphopantothenate + ATP + L-cysteine => N-((R)-4-Phosphopantothenoyl)-L-cysteine + AMP + proton + Diphosphate in the cytosol. Phosphopantothenate-Cysteine Ligase (EC 6.3.2.-, 6.3.2.5), encoded by SMU70_RS02175.
- N-((R)-4-Phosphopantothenoyl)-L-cysteine + proton => Carbon dioxide + Pantetheine 4-phosphate in the cytosol. Phosphopantothenoylcysteine Decarboxylase (EC 4.1.1.36), encoded by 857128.3.1430.peg.
- ATP + proton + Pantetheine 4-phosphate => Dephospho-CoA + Diphosphate in the cytosol. Phosphopantetheine Adenylyltransferase (Ec 2.7.7.3), encoded by 857128.3.1772_15.peg.
- ATP + Dephospho-CoA => ADP + Coenzyme A + proton in the cytosol. Dephospho Coenzyme A Kinase (EC 2.7.1.24), encoded by 857128.3.991_12.peg.
- ATP + pantetheine <=> ADP + proton + Pantetheine 4-phosphate in the cytosol. ATP:Pantothenate 4-Phosphotransferase (EC 2.7.1.33), encoded by 857128.3.1571_7.peg.
- D-4-Phosphopantothenate + CTP + L-cysteine => N-((R)-4-Phosphopantothenoyl)-L-cysteine + CMP + proton + Diphosphate in the cytosol. (R)-4-Phosphopantothenate:L-Cysteine Ligase Ec:6.3.2.5, encoded by 857128.3.1431.peg.

Genes: SMU70_RS04695, SMU70_RS07850, 857128.3.991_12.peg, SMU70_RS03795, ilvC, 857128.3.1571_7.peg, 857128.3.1430.peg, SMU70_RS02175, 857128.3.1772_15.peg, 857128.3.1431.peg